One subsystem of S38_minglc_871_04-11-2021 (andreas-wagner-uzh/community-assembly-2022), a genome-scale metabolic model of an organism or community that the file does not name: 7 reactions.
The model file names no subsystems; reactions are grouped by the subsystem or pathway that their identifiers have in BiGG, VMH, KEGG or MetaCyc, so a group may be only a fragment of its pathway.

- L-Serine + Homocysteine → H2O + (2R)-2-azaniumyl-4-{[(2R)-2-azaniumyl-2-carboxylatoethyl]sulfanyl}butanoate in the cytosol. CYSTATHIONINE-BETA-SYNTHASE-RXN, no gene assigned.
- S-Adenosyl-L-methionine + Glycocyamine → S-Adenosyl-homocysteine + Creatine in the cytosol. S-Adenosyl-L-methionine:guanidinoacetate N-methyltransferase, no gene assigned.
- L-Serine ⇌ NH3 + Pyruvate in the cytosol. L-serine ammonia-lyase, no gene assigned.
- Pyruvate + L-Serine ⇌ L-Alanine + hpyr in the cytosol. L-Serine:pyruvate aminotransferase, no gene assigned.
- H2O + O2 + Glycine → NH3 + H2O2 + glx in the cytosol. Aminoacetic acid:oxygen oxidoreductase (deaminating), no gene assigned.
- Glycine + Succinyl-CoA → CoA + CO2 + 5aop in the cytosol. Succinyl-CoA:glycine C-succinyl-transferase(decarboxylating), no gene assigned.
- L-Serine + 3ig3p → H2O + L-Tryptophan + Glyceraldehyde3-phosphate in the cytosol. L-Serine hydro-lyase (adding indoleglycerol-phosphate), no gene assigned.

Subsystem: Glycine, serine and threonine metabolism